One subsystem of AGORA 1.03 Clostridium scindens ATCC 35704, a genome-scale metabolic model of Clostridium scindens ATCC 35704: 5 reactions and 6 genes.

1. 2-dehydro-3-deoxygluconokinase, EC 2.7.1.178, 2.7.1.45
   2-Dehydro-3-deoxy-D-gluconate + ATP -> 2-Dehydro-3-deoxy-D-gluconate 6-phosphate + ADP + H+  (cytosol)
   Genes: 411468.9.peg.194

2. L-ribulose-5-phosphate 3-epimerase
   L-Ribulose 5-phosphate <-> L-Xylulose 5-phosphate  (cytosol)
   Genes: 411468.9.peg.689

3. L-ribulose-phosphate 4-epimerase, EC 5.1.3.4
   L-Ribulose 5-phosphate <-> D-xylulose 5-phosphate(2-)  (cytosol)
   Genes: 411468.9.peg.1495 or 411468.9.peg.204

4. Rhamnulokinase
   ATP + L-xylulose <-> ADP + H+ + L-Xylulose 1-phosphate  (cytosol)
   Genes: 411468.9.peg.1493 or 411468.9.peg.2572

5. xylose isomerase, EC 5.3.1.5
   aldehydo-D-xylose <-> D-xylulose  (cytosol)

Subsystem: Pentose and glucuronate interconversions